One subsystem of Path2Models BMID000000141657, a genome-scale metabolic model of Clostridium botulinum (strain Alaska E43 / Type E3): 2 reactions and 3 genes.
The model assigns no subsystems; reactions are grouped by the KEGG pathway of their KEGG reaction, so a group may be only a fragment of its pathway. Arrows are two-way because the pipeline did not curate directions.

1. R05508, EC 2.8.3.1
   (S)-lactate + acetyl-CoA(4-) <=> lactoyl-CoA(4-) + acetate  (intracellular)
   Genes: CLH_1366 or CLH_1815

2. R05551, EC 3.5.1.4, 3.5.1.49
   H2O + acrylamide <=> acrylate + NH4(+)  (intracellular)
   Genes: MetaCyc_GHKO_1507_MONOMER

Genes: CLH_1366, CLH_1815, MetaCyc_GHKO_1507_MONOMER

Subsystem: Styrene degradation